One subsystem of 159 (SBRG/bigg_models), a genome-scale metabolic model of an organism or community that the file does not name: 4 reactions and 8 genes.

1. OPET decarboxylase
   5-Carboxy-2-oxohept-3-enedioate -> CO2 + 2-Hydroxyhepta-2-4-dienedioate  (cytosol)
   Genes: SbBS512_E4890

2. 4 hydroxy 3 nitrophenylacetate amidase
   H2O + 4 Hydroxy 3 Nitro Phenylacetic acid -> Ammonium + 4-Hydroxyphenylacetate  (cytosol)
   Genes: pac

3. Phenylacetic acid transport via outer membrane porin
   Phenylacetic acid [extracellular] <-> Phenylacetic acid [periplasm]
   Genes: SbBS512_E0238 or SbBS512_E2389 or SbBS512_E1614 or SbBS512_E0724

4. HPA monooxygenase, EC 1.14.13.3, 1.14.14.9
   O2 + 3 Hydroxyphenylacetic acid + H+ + Nicotinamide adenine dinucleotide - reduced -> 3-4-Dihydroxyphenylacetate + H2O + Nicotinamide adenine dinucleotide  (cytosol)
   Genes: SbBS512_E4881 and SbBS512_E4882

Subsystem: Aromatic Acid Breakdown